Reactions with no subsystem in Leptospirillum ferriphilum ML-04 (part 1 of 2)
Subsystem of KBase model GCF_000299235.1, a genome-scale metabolic model of Leptospirillum ferriphilum ML-04. It holds 187 reactions and 130 genes.

- ATP + CoA + fa6 => PPi + AMP + fa6coa in the cytosol. FACOAL160(ISO) (EC 6.2.1.3), encoded by LFML04_RS04885.
- fa6coa + 1-isohexadecanoyl-sn-glycerol 3-phosphate => CoA + H+ + 1,2-diisohexadecanoyl-sn-glycerol 3-phosphate in the cytosol. isohexadecanoyl-1-acylglycerol-3-phosphate O-acyltransferase (EC 2.3.1.51), encoded by LFML04_RS07070.
- CTP + 1,2-diisohexadecanoyl-sn-glycerol 3-phosphate <=> PPi + H+ + CDP-1,2-diisohexadecanoylglycerol in the cytosol. isohexadecanoyl-phosphatidate cytidylyltransferase (EC 2.7.7.41), encoded by LFML04_RS10425.
- L-Serine + CDP-1,2-diisohexadecanoylglycerol => CMP + 2 H+ + Diisohexadecanoylphosphatidylserine in the cytosol. isohexadecanoyl-CDPdiacylglycerol-serine O-phosphatidyltransferase (EC 2.7.8.8), encoded by LFML04_RS12310.
- 2 H+ + Diisohexadecanoylphosphatidylserine <=> CO2 + Diisohexadecanoylphosphatidylethanolamine in the cytosol. isohexadecanoyl-phosphatidylserine decarboxylase (EC 4.1.1.65), encoded by LFML04_RS12315.
- Glycerol-3-phosphate + CDP-1,2-diisohexadecanoylglycerol <=> CMP + Diisohexadecanoylphosphatidylglycerophosphate in the cytosol. isohexadecanoyl-CDPdiacylglycerol:sn-glycerol-3-phosphate 3-phosphatidyltransferase (EC 2.7.8.5), encoded by LFML04_RS07860 and LFML04_RS09065.
- H2O + Diisohexadecanoylphosphatidylglycerophosphate => Phosphate + H+ + Diisohexadecanoylphosphatidylglycerol in the cytosol. isohexadecanoyl-Phosphatidylglycerophosphate phosphohydrolase (EC 3.1.3.27), encoded by LFML04_RS05405.
- Glycerol-3-phosphate + fa6coa => CoA + 1-isohexadecanoyl-sn-glycerol 3-phosphate in the cytosol. isohexadecanoyl-glycerol-3-phosphate O-acyltransferase (EC 2.3.1.15), encoded by LFML04_RS10390 and LFML04_RS09060.
- CoA + 2 H+ + 14-methyl-pentadecanoyl-ACP <=> fa6coa + ACP in the cytosol. 14-methyl-pentadecanoyl-ACP:[acyl-carrier-protein] transferase (EC 2.3.1.0), encoded by LFML04_RS10380.
- CoA + Myristoyl-ACP <=> Myristoyl-CoA + ACP in the cytosol. [Acyl-carrier-protein] acetyltransferase, encoded by LFML04_RS10380.
- Glycerol-3-phosphate + Myristoyl-CoA => CoA + 1-tetradecanoyl-sn-glycerol 3-phosphate in the cytosol. myristoyl-glycerol-3-phosphate O-acyltransferase (EC 2.3.1.15), encoded by LFML04_RS10390 and LFML04_RS09060.
- H+ + Myristoyl-CoA + 1-tetradecanoyl-sn-glycerol 3-phosphate => CoA + 1,2-ditetradecanoyl-sn-glycerol 3-phosphate in the cytosol. myristoyl-1-acylglycerol-3-phosphate O-acyltransferase (EC 2.3.1.51), encoded by LFML04_RS07070.
- CoA + H+ + Octodecanoyl-ACP <=> strcoa + ACP in the cytosol. stearyl-ACP:[acyl-carrier-protein] transferase (EC 2.3.1.3), encoded by LFML04_RS10380.
- H+ + strcoa + 1-octadecanoyl-sn-glycerol 3-phosphate => CoA + 1,2-dioctadecanoyl-sn-glycerol 3-phosphate in the cytosol. stearoyl-1-acylglycerol-3-phosphate O-acyltransferase (EC 2.3.1.51), encoded by LFML04_RS07070.
- CoA + 2 H+ + 13-methyl-tetra-decanoyl-ACP <=> fa3coa + ACP in the cytosol. 13-methyl-tetra-decanoyl-ACP:[acyl-carrier-protein] transferase (EC 2.3.1.0), encoded by LFML04_RS10380.
- Glycerol-3-phosphate + fa3coa => CoA + 1-isopentadecanoyl-sn-glycerol 3-phosphate in the cytosol. isopentadecanoyl-glycerol-3-phosphate O-acyltransferase (EC 2.3.1.15), encoded by LFML04_RS10390 and LFML04_RS09060.
- fa3coa + 1-isopentadecanoyl-sn-glycerol 3-phosphate => CoA + H+ + 1,2-diisopentadecanoyl-sn-glycerol 3-phosphate in the cytosol. isopentadecanoyl-1-acylglycerol-3-phosphate O-acyltransferase (EC 2.3.1.51), encoded by LFML04_RS07070.
- CTP + 1,2-diisopentadecanoyl-sn-glycerol 3-phosphate <=> PPi + H+ + CDP-1,2-diisopentadecanoylglycerol in the cytosol. isopentadecanoyl-phosphatidate cytidylyltransferase (EC 2.7.7.41), encoded by LFML04_RS10425.
- Glycerol-3-phosphate + CDP-1,2-diisopentadecanoylglycerol <=> CMP + Diisopentadecanoylphosphatidylglycerophosphate in the cytosol. isopentadecanoyl-CDPdiacylglycerol:sn-glycerol-3-phosphate 3-phosphatidyltransferase (EC 2.7.8.5), encoded by LFML04_RS07860 and LFML04_RS09065.
- H2O + Diisopentadecanoylphosphatidylglycerophosphate => Phosphate + H+ + Diisopentadecanoylphosphatidylglycerol in the cytosol. isopentadecanoyl-Phosphatidylglycerophosphate phosphohydrolase (EC 3.1.3.27), encoded by LFML04_RS05405.
- L-Serine + CDP-1,2-diisopentadecanoylglycerol => CMP + 2 H+ + Diisopentadecanoylphosphatidylserine in the cytosol. isopentadecanoyl-CDPdiacylglycerol-serine O-phosphatidyltransferase (EC 2.7.8.8), encoded by LFML04_RS12310.
- 2 H+ + Diisopentadecanoylphosphatidylserine <=> CO2 + Diisopentadecanoylphosphatidylethanolamine in the cytosol. isopentadecanoyl-phosphatidylserine decarboxylase (EC 4.1.1.65), encoded by LFML04_RS12315.
- 2-Methylbutyryl-CoA + ACP <=> CoA + H+ + 2-methylbutyryl-ACP in the cytosol. 2-methylbutanoyl-CoA:[acyl-carrier-protein] transferase (EC 2.3.1.0), encoded by LFML04_RS10380.
- Malonyl-acyl-carrierprotein- + 2-methylbutyryl-ACP => CO2 + ACP + 4-methyl-3-oxo-hexanoyl-ACP in the cytosol. 4-methyl-3-oxo-hexanoyl-ACP:malonyl-[acyl-carrier-protein] C-acyltransferase (decarboxylating) (EC 2.3.1.0), encoded by LFML04_RS10385 and LFML04_RS10365.
- Isobutyryl-CoA + ACP <=> CoA + H+ + isobutyryl-ACP in the cytosol. 2-methylpropionyl-CoA:[acyl-carrier-protein] transferase (EC 2.3.1.0), encoded by LFML04_RS10380.
- Malonyl-acyl-carrierprotein- + isobutyryl-ACP => CO2 + ACP + 4-methyl-3-oxo-pentanoyl-ACP in the cytosol. 2-methylpropionyl-ACP:malonyl-[acyl-carrier-protein] C-acyltransferase (decarboxylating) (EC 2.3.1.0), encoded by LFML04_RS10385 and LFML04_RS10365.
- CoA + 2 H+ + 14-methyl-hexa-decanoyl-ACP <=> fa12coa + ACP in the cytosol. 14-methyl-hexa-decanoyl-ACP:[acyl-carrier-protein] transferase (EC 2.3.1.0), encoded by LFML04_RS10380.
- fa12coa + 1-anteisoheptadecanoyl-sn-glycerol 3-phosphate => CoA + H+ + 1,2-dianteisoheptadecanoyl-sn-glycerol 3-phosphate in the cytosol. anteisoheptadecanoyl-1-acylglycerol-3-phosphate O-acyltransferase (EC 2.3.1.51), encoded by LFML04_RS07070.
- CTP + 1,2-dianteisoheptadecanoyl-sn-glycerol 3-phosphate <=> PPi + H+ + CDP-1,2-dianteisoheptadecanoylglycerol in the cytosol. anteisoheptadecanoyl-phosphatidate cytidylyltransferase (EC 2.7.7.41), encoded by LFML04_RS10425.
- L-Serine + CDP-1,2-dianteisoheptadecanoylglycerol => CMP + 2 H+ + Dianteisoheptadecanoylphosphatidylserine in the cytosol. anteisoheptadecanoyl-CDPdiacylglycerol-serine O-phosphatidyltransferase (EC 2.7.8.8), encoded by LFML04_RS12310.
- 2 H+ + Dianteisoheptadecanoylphosphatidylserine <=> CO2 + Dianteisoheptadecanoylphosphatidylethanolamine in the cytosol. anteisoheptadecanoyl-phosphatidylserine decarboxylase (EC 4.1.1.65), encoded by LFML04_RS12315.
- 35.5403 H2O + 40.1102 ATP + 0.00309647 NAD + 0.00309647 NADP + 0.00309647 CoA + 0.00309647 FAD + 0.00309647 Pyridoxal phosphate + 0.00309647 S-Adenosyl-L-methionine + 0.219088 L-Glutamate + 0.00309647 Heme + 0.00309647 Mn2+ + 0.50987 Glycine + 0.00309647 Zn2+ + 0.427934 L-Alanine + 0.135407 GTP + 0.285438 L-Lysine + 0.200831 L-Aspartate + 0.00309647 GSH + 0.00309647 Sulfate + 0.246697 L-Arginine + 0.0841036 CTP + 0.219088 L-Glutamine + 0.179456 L-Serine + 0.00309647 TPP + 0.00309647 Cu2+ + 0.127801 L-Methionine + 0.0908319 UTP + 0.00309647 Ca2+ + 0.0472019 L-Tryptophan + 0.154519 L-Phenylalanine + 0.120677 L-Tyrosine + 0.0761465 L-Cysteine + 0.00309647 Tetrahydrofolate + 0.00309647 Cl- + 0.375389 L-Leucine + 0.0145461 dATP + 0.00309647 Putrescine + 0.0792636 L-Histidine + 0.184355 L-Proline + 0.200831 L-Asparagine + 0.00309647 Co2+ + 0.352233 L-Valine + 0.211073 L-Threonine + 0.00309647 Calomide + 0.00309647 10-Formyltetrahydrofolate + 0.00309647 K+ + 0.00309647 Riboflavin + 0.0174937 dGTP + 0.00309647 Mg + 0.00309647 Spermidine + 0.241799 L-Isoleucine + 0.00309647 5-Methyltetrahydrofolate + 0.0174937 dCTP + 0.0145461 TTP + 0.00309647 Siroheme + 0.0250106 Bactoprenyl diphosphate + 0.00309647 Fe2+ + 0.00309647 fe3 + 0.00309647 ACP + 0.00309647 2-Demethylmenaquinone 8 + 0.0250106 core oligosaccharide lipid A + 0.00309647 Menaquinone 8 + 0.010648 phosphatidylethanolamine dioctadecanoyl + 0.010648 Phosphatidylglycerol dioctadecanoyl + 0.00309647 Ubiquinone-8 + 0.0250106 Peptidoglycan polymer (n subunits) + 0.010648 Diisoheptadecanoylphosphatidylethanolamine + 0.010648 Dianteisoheptadecanoylphosphatidylethanolamine + 0.010648 Diisoheptadecanoylphosphatidylglycerol + 0.010648 Dianteisoheptadecanoylphosphatidylglycerol + 0.010648 Stearoylcardiolipin (B. subtilis) + 0.010648 Isoheptadecanoylcardiolipin (B. subtilis) + 0.010648 Anteisoheptadecanoylcardiolipin (B. subtilis) + Protein biosynthesis + DNA replication + RNA transcription => 40 ADP + 39.9969 Phosphate + 0.484598 PPi + 40 H+ + 0.00309647 Dimethylbenzimidazole + 0.00309647 Cobinamide + Biomass + 0.00309647 apo-ACP + 0.0250106 Peptidoglycan polymer (n-1 subunits) in the cytosol. GramNegativeBiomass auto biomass, no gene assigned.
- Undecaprenyl-diphospho-N-acetylmuramoyl--N-acetylglucosamine-L-ala-D-glu-meso-2-6-diaminopimeloyl-D-ala-D-ala + Peptidoglycan polymer (n-1 subunits) <=> Bactoprenyl diphosphate + Peptidoglycan polymer (n subunits) in the cytosol. Peptidoglycan subunit synthesis, encoded by LFML04_RS11020 and LFML04_RS00305.
- Glycerol-3-phosphate + CDP-1,2-dianteisoheptadecanoylglycerol <=> CMP + Dianteisoheptadecanoylphosphatidylglycerophosphate in the cytosol. anteisoheptadecanoyl-CDPdiacylglycerol:sn-glycerol-3-phosphate 3-phosphatidyltransferase (EC 2.7.8.5), encoded by LFML04_RS07860 and LFML04_RS09065.
- H2O + Dianteisoheptadecanoylphosphatidylglycerophosphate => Phosphate + H+ + Dianteisoheptadecanoylphosphatidylglycerol in the cytosol. anteisoheptadecanoyl-Phosphatidylglycerophosphate phosphohydrolase (EC 3.1.3.27), encoded by LFML04_RS05405.
- 2 Dianteisoheptadecanoylphosphatidylglycerol => Glycerol + Anteisoheptadecanoylcardiolipin (B. subtilis) in the cytosol. anteisoheptadecanoyl-cardiolipin synthase, no gene assigned.
- Glycerol-3-phosphate + fa12coa => CoA + 1-anteisoheptadecanoyl-sn-glycerol 3-phosphate in the cytosol. anteisoheptadecanoyl-glycerol-3-phosphate O-acyltransferase (EC 2.3.1.15), encoded by LFML04_RS10390 and LFML04_RS09060.
- CoA + 2 H+ + 12-methyl-tetra-decanoyl-ACP <=> fa4coa + ACP in the cytosol. 12-methyl-tetra-decanoyl-ACP:[acyl-carrier-protein] transferase (EC 2.3.1.0), encoded by LFML04_RS10380.
- Glycerol-3-phosphate + fa4coa => CoA + 1-anteisopentadecanoyl-sn-glycerol 3-phosphate in the cytosol. anteisopentadecanoyl-glycerol-3-phosphate O-acyltransferase (EC 2.3.1.15), encoded by LFML04_RS10390 and LFML04_RS09060.
- fa4coa + 1-anteisopentadecanoyl-sn-glycerol 3-phosphate => CoA + H+ + 1,2-dianteisopentadecanoyl-sn-glycerol 3-phosphate in the cytosol. anteisopentadecanoyl-1-acylglycerol-3-phosphate O-acyltransferase (EC 2.3.1.51), encoded by LFML04_RS07070.
- CTP + 1,2-dianteisopentadecanoyl-sn-glycerol 3-phosphate <=> PPi + H+ + CDP-1,2-dianteisopentadecanoylglycerol in the cytosol. anteisopentadecanoyl-phosphatidate cytidylyltransferase (EC 2.7.7.41), encoded by LFML04_RS10425.
- L-Serine + CDP-1,2-dianteisopentadecanoylglycerol => CMP + 2 H+ + Dianteisopentadecanoylphosphatidylserine in the cytosol. anteisopentadecanoyl-CDPdiacylglycerol-serine O-phosphatidyltransferase (EC 2.7.8.8), encoded by LFML04_RS12310.
- 2 H+ + Dianteisopentadecanoylphosphatidylserine <=> CO2 + Dianteisopentadecanoylphosphatidylethanolamine in the cytosol. anteisopentadecanoyl-phosphatidylserine decarboxylase (EC 4.1.1.65), encoded by LFML04_RS12315.
- Glycerol-3-phosphate + CDP-1,2-dianteisopentadecanoylglycerol <=> CMP + Dianteisopentadecanoylphosphatidylglycerophosphate in the cytosol. anteisopentadecanoyl-CDPdiacylglycerol:sn-glycerol-3-phosphate 3-phosphatidyltransferase (EC 2.7.8.5), encoded by LFML04_RS07860 and LFML04_RS09065.
- H2O + Dianteisopentadecanoylphosphatidylglycerophosphate => Phosphate + H+ + Dianteisopentadecanoylphosphatidylglycerol in the cytosol. anteisopentadecanoyl-Phosphatidylglycerophosphate phosphohydrolase (EC 3.1.3.27), encoded by LFML04_RS05405.
- CoA + 2 H+ + 12-methyl-tridecanoyl-ACP <=> fa1coa + ACP in the cytosol. 12-methyl-tridecanoyl-ACP:[acyl-carrier-protein] transferase (EC 2.3.1.0), encoded by LFML04_RS10380.
- fa1coa + 1-isotetradecanoyl-sn-glycerol 3-phosphate => CoA + H+ + 1,2-diisotetradecanoyl-sn-glycerol 3-phosphate in the cytosol. isotetradecanoyl-1-acylglycerol-3-phosphate O-acyltransferase (EC 2.3.1.51), encoded by LFML04_RS07070.
- CTP + 1,2-diisotetradecanoyl-sn-glycerol 3-phosphate <=> PPi + H+ + CDP-1,2-diisotetradecanoylglycerol in the cytosol. isotetradecanoyl-phosphatidate cytidylyltransferase (EC 2.7.7.41), encoded by LFML04_RS10425.
- L-Serine + CDP-1,2-diisotetradecanoylglycerol => CMP + 2 H+ + Diisotetradecanoylphosphatidylserine in the cytosol. isotetradecanoyl-CDPdiacylglycerol-serine O-phosphatidyltransferase (EC 2.7.8.8), encoded by LFML04_RS12310.
- 2 H+ + Diisotetradecanoylphosphatidylserine <=> CO2 + Diisotetradecanoylphosphatidylethanolamine in the cytosol. isotetradecanoyl-phosphatidylserine decarboxylase (EC 4.1.1.65), encoded by LFML04_RS12315.
- Glycerol-3-phosphate + CDP-1,2-diisotetradecanoylglycerol <=> CMP + Diisotetradecanoylphosphatidylglycerophosphate in the cytosol. isotetradecanoyl-CDPdiacylglycerol:sn-glycerol-3-phosphate 3-phosphatidyltransferase (EC 2.7.8.5), encoded by LFML04_RS07860 and LFML04_RS09065.
- H2O + Diisotetradecanoylphosphatidylglycerophosphate => Phosphate + H+ + Diisotetradecanoylphosphatidylglycerol in the cytosol. isotetradecanoyl-Phosphatidylglycerophosphate phosphohydrolase (EC 3.1.3.27), encoded by LFML04_RS05405.
- Glycerol-3-phosphate + fa1coa => CoA + 1-isotetradecanoyl-sn-glycerol 3-phosphate in the cytosol. isotetradecanoyl-glycerol-3-phosphate O-acyltransferase (EC 2.3.1.15), encoded by LFML04_RS10390 and LFML04_RS09060.
- CoA + 2 H+ + 15-methyl-hexa-decanoyl-ACP <=> fa11coa + ACP in the cytosol. 15-methyl-hexa-decanoyl-ACP:[acyl-carrier-protein] transferase (EC 2.3.1.0), encoded by LFML04_RS10380.
- Glycerol-3-phosphate + fa11coa => CoA + 1-isoheptadecanoyl-sn-glycerol 3-phosphate in the cytosol. isoheptadecanoyl-glycerol-3-phosphate O-acyltransferase (EC 2.3.1.15), encoded by LFML04_RS10390 and LFML04_RS09060.
- fa11coa + 1-isoheptadecanoyl-sn-glycerol 3-phosphate => CoA + H+ + 1,2-diisoheptadecanoyl-sn-glycerol 3-phosphate in the cytosol. isoheptadecanoyl-1-acylglycerol-3-phosphate O-acyltransferase (EC 2.3.1.51), encoded by LFML04_RS07070.
- CTP + 1,2-diisoheptadecanoyl-sn-glycerol 3-phosphate <=> PPi + H+ + CDP-1,2-diisoheptadecanoylglycerol in the cytosol. isoheptadecanoyl-phosphatidate cytidylyltransferase (EC 2.7.7.41), encoded by LFML04_RS10425.
- L-Serine + CDP-1,2-diisoheptadecanoylglycerol => CMP + 2 H+ + Diisoheptadecanoylphosphatidylserine in the cytosol. isoheptadecanoyl-CDPdiacylglycerol-serine O-phosphatidyltransferase (EC 2.7.8.8), encoded by LFML04_RS12310.
- 2 H+ + Diisoheptadecanoylphosphatidylserine <=> CO2 + Diisoheptadecanoylphosphatidylethanolamine in the cytosol. isoheptadecanoyl-phosphatidylserine decarboxylase (EC 4.1.1.65), encoded by LFML04_RS12315.
- Glycerol-3-phosphate + CDP-1,2-diisoheptadecanoylglycerol <=> CMP + Diisoheptadecanoylphosphatidylglycerophosphate in the cytosol. isoheptadecanoyl-CDPdiacylglycerol:sn-glycerol-3-phosphate 3-phosphatidyltransferase (EC 2.7.8.5), encoded by LFML04_RS07860 and LFML04_RS09065.
- H2O + Diisoheptadecanoylphosphatidylglycerophosphate => Phosphate + H+ + Diisoheptadecanoylphosphatidylglycerol in the cytosol. isoheptadecanoyl-Phosphatidylglycerophosphate phosphohydrolase (EC 3.1.3.27), encoded by LFML04_RS05405.
- 2 Diisoheptadecanoylphosphatidylglycerol => Glycerol + Isoheptadecanoylcardiolipin (B. subtilis) in the cytosol. isoheptadecanoyl-cardiolipin synthase, no gene assigned.
- Isovaleryl-CoA + ACP <=> CoA + H+ + isovaleryl-ACP in the cytosol. 3-methylbutanoyl-CoA:[acyl-carrier-protein] transferase (EC 2.3.1.0), encoded by LFML04_RS10380.
- Malonyl-acyl-carrierprotein- + isovaleryl-ACP => CO2 + ACP + 5-methyl-3-oxo-hexanoyl-ACP in the cytosol. 3-methylbutanoyl-ACP:malonyl-[acyl-carrier-protein] C-acyltransferase (decarboxylating) (EC 2.3.1.0), encoded by LFML04_RS10385 and LFML04_RS10365.
- NADPH + H+ + 5-methyl-3-oxo-hexanoyl-ACP <=> NADP + 5-methyl-3-hydroxy-hexanoyl-ACP in the cytosol. 5-methyl-3-oxo-hexanoyl-ACP:NADP+ oxidoreductase (EC 1.1.1.0), encoded by LFML04_RS10375.
- 5-methyl-3-hydroxy-hexanoyl-ACP => H2O + 5-methyl-trans-hex-2-enoyl-ACP in the cytosol. 5-methyl-3-hydroxy-hexanoyl-ACP hydro-lyase (EC 4.2.1.0), no gene assigned.
- NADH + H+ + 5-methyl-trans-hex-2-enoyl-ACP => NAD + 5-methyl-hexanoyl-ACP in the cytosol. 5-methyl-trans-hex-2-enoyl-ACP:NAD+ oxidoreductase (A-specific) (EC 1.3.1.0), encoded by LFML04_RS05190.
- Malonyl-acyl-carrierprotein- + 5-methyl-hexanoyl-ACP => CO2 + ACP + 7-methyl-3-oxo-octanoyl-ACP in the cytosol. 5-methyl-hexanoyl-ACP:malonyl-[acyl-carrier-protein] C-acyltransferase (decarboxylating) (EC 2.3.1.0), encoded by LFML04_RS10385 and LFML04_RS10365.
- NADPH + H+ + 7-methyl-3-oxo-octanoyl-ACP <=> NADP + 7-methyl-3-hydroxy-octanoyl-ACP in the cytosol. 7-methyl-3-oxo-octanoyl-ACP:NADP+ oxidoreductase (EC 1.1.1.0), encoded by LFML04_RS10375.
- 7-methyl-3-hydroxy-octanoyl-ACP => H2O + 7-methyl-trans-oct-2-enoyl-ACP in the cytosol. 7-methyl-3-hydroxy-octanoyl-ACP hydro-lyase (EC 4.2.1.0), no gene assigned.
- NADH + H+ + 7-methyl-trans-oct-2-enoyl-ACP => NAD + 7-methyl-octanoyl-ACP in the cytosol. 7-methyl-trans-oct-2-enoyl-ACP:NAD+ oxidoreductase (A-specific) (EC 1.3.1.0), encoded by LFML04_RS05190.
- Malonyl-acyl-carrierprotein- + 7-methyl-octanoyl-ACP => CO2 + ACP + 9-methyl-3-oxo-decanoyl-ACP in the cytosol. 7-methyl-octanoyl-ACP:malonyl-[acyl-carrier-protein] C-acyltransferase (decarboxylating) (EC 2.3.1.0), encoded by LFML04_RS10385 and LFML04_RS10365.
- NADPH + H+ + 9-methyl-3-oxo-decanoyl-ACP <=> NADP + 9-methyl-3-hydroxy-decanoyl-ACP in the cytosol. 9-methyl-3-oxo-decanoyl-ACP:NADP+ oxidoreductase (EC 1.1.1.0), encoded by LFML04_RS10375.
- 9-methyl-3-hydroxy-decanoyl-ACP => H2O + 9-methyl-trans-dec-2-enoyl-ACP in the cytosol. 9-methyl-3-hydroxy-decanoyl-ACP hydro-lyase (EC 4.2.1.0), no gene assigned.
- NADH + H+ + 9-methyl-trans-dec-2-enoyl-ACP => NAD + 9-methyl-decanoyl-ACP in the cytosol. 9-methyl-trans-dec-2-enoyl-ACP:NAD+ oxidoreductase (A-specific) (EC 1.3.1.0), encoded by LFML04_RS05190.
- Malonyl-acyl-carrierprotein- + 9-methyl-decanoyl-ACP => CO2 + ACP + 11-methyl-3-oxo-dodecanoyl-ACP in the cytosol. 9-methyl-decanoyl-ACP:malonyl-[acyl-carrier-protein] C-acyltransferase (decarboxylating) (EC 2.3.1.0), encoded by LFML04_RS10385 and LFML04_RS10365.
- NADPH + H+ + 11-methyl-3-oxo-dodecanoyl-ACP <=> NADP + 11-methyl-3-hydroxy-dodecanoyl-ACP in the cytosol. 11-methyl-3-oxo-dodecanoyl-ACP:NADP+ oxidoreductase (EC 1.1.1.0), encoded by LFML04_RS10375.
- 11-methyl-3-hydroxy-dodecanoyl-ACP => H2O + 11-methyl-trans-dodec-2-enoyl-ACP in the cytosol. 11-methyl-3-hydroxy-dodecanoyl-ACP hydro-lyase (EC 4.2.1.0), no gene assigned.
- NADH + H+ + 11-methyl-trans-dodec-2-enoyl-ACP => NAD + 11-methyl-dodecanoyl-ACP in the cytosol. 11-methyl-trans-dodec-2-enoyl-ACP:NAD+ oxidoreductase (A-specific) (EC 1.3.1.0), encoded by LFML04_RS05190.
- Malonyl-acyl-carrierprotein- + 11-methyl-dodecanoyl-ACP => CO2 + ACP + 13-methyl-3-oxo-tetra-decanoyl-ACP in the cytosol. 11-methyl-dodecanoyl-ACP:malonyl-[acyl-carrier-protein] C-acyltransferase (decarboxylating) (EC 2.3.1.0), encoded by LFML04_RS10385 and LFML04_RS10365.
- NADPH + H+ + 13-methyl-3-oxo-tetra-decanoyl-ACP <=> NADP + 13-methyl-3-hydroxy-tetra-decanoyl-ACP in the cytosol. 13-methyl-3-oxo-tetra-decanoyl-ACP:NADP+ oxidoreductase (EC 1.1.1.0), encoded by LFML04_RS10375.
- 13-methyl-3-hydroxy-tetra-decanoyl-ACP => H2O + 13-methyl-trans-tetra-dec-2-enoyl-ACP in the cytosol. 13-methyl-3-hydroxy-tetra-decanoyl-ACP hydro-lyase (EC 4.2.1.0), no gene assigned.
- NADH + H+ + 13-methyl-trans-tetra-dec-2-enoyl-ACP => NAD + 13-methyl-tetra-decanoyl-ACP in the cytosol. 13-methyl-trans-tetra-dec-2-enoyl-ACP:NAD+ oxidoreductase (A-specific) (EC 1.3.1.0), encoded by LFML04_RS05190.
- Malonyl-acyl-carrierprotein- + 13-methyl-tetra-decanoyl-ACP => CO2 + ACP + 15-methyl-3-oxo-hexa-decanoyl-ACP in the cytosol. 13-methyl-tetra-decanoyl-ACP:malonyl-[acyl-carrier-protein] C-acyltransferase (decarboxylating) (EC 2.3.1.0), encoded by LFML04_RS10385 and LFML04_RS10365.
- NADPH + H+ + 15-methyl-3-oxo-hexa-decanoyl-ACP <=> NADP + 15-methyl-3-hydroxy-hexa-decanoyl-ACP in the cytosol. 15-methyl-3-oxo-hexa-decanoyl-ACP:NADP+ oxidoreductase (EC 1.1.1.0), encoded by LFML04_RS10375.